One subsystem of Roseibacterium-elongatum (paromita98/RECONSTRUCTION-OF-GENOME-SCALE-METABOLIC-MODEL), a genome-scale metabolic model of Roseicyclus elongatus: 4 reactions.

- H+ + O2 + NADH + Trichlorobenzene A => NAD + 3,4,6-Trichloro-cis-1,2-dihydroxycyclohexa-3,5-diene in the cytosol. rxn04646 (EC 1.14.12.26), no gene assigned.
- H+ + O2 + NADH + Chlorobenzene => NAD + 3-Chloro-cis-1,2-dihydroxycyclohexa-3,5-diene in the cytosol. rxn04671 (EC 1.14.12.26), no gene assigned.
- H+ + O2 + NADH + 1,3-Dichlorobenzene => NAD + (1R,2S)-3,5-dichlorocyclohexa-3,5-diene-1,2-diol in the cytosol. RXN-9853 (EC 1.14.12.26), no gene assigned.
- H+ + O2 + NADH + o-Dichlorobenzene => NAD + (1R,2S)-3,4-dichlorocyclohexa-3,5-diene-1,2-diol in the cytosol. RXN-9878 (EC 1.14.12.26), no gene assigned.

Subsystem: 1,3-dichlorobenzene degradation